Glutamate metabolism in Coprobacillus sp 3 3 56FAA
Subsystem of AGORA2 Coprobacillus sp 3 3 56FAA, a genome-scale metabolic model of Coprobacillus sp 3 3 56FAA, version 2.01. It holds 5 reactions and 10 genes.

1. glutamate racemase, EC 5.1.1.3
   D-Glutamate <-> L-glutamate  (cytosol)
   Genes: HMPREF1021_RS08930 or HMPREF1021_RS13895
   MetaNetX MNXR31606

2. Glutamine Synthetase, EC 6.3.1.2
   ATP + L-glutamate + Ammonium -> ADP + L-glutamine + proton + hydrogenphosphate  (cytosol)
   Genes: HMPREF1021_RS01025
   Rhea 16172; KEGG R00253; MetaNetX MNXR100024

3. glutaminase, EC 1.4.1.13, 1.4.7.1, 3.5.1.2, 3.5.1.38, 4.3.3.6, 6.3.4.2, 6.3.5.2, 6.3.5.4, 6.3.5.5
   L-glutamine + Water -> L-glutamate + Ammonium  (cytosol)
   Genes: HMPREF1021_RS06625
   Rhea 15892; KEGG R00256; MetaNetX MNXR100030

4. glutamate dehydrogenase (NADP), EC 1.4.1.4
   L-glutamate + Water + Nicotinamide adenine dinucleotide phosphate <-> 2-Oxoglutarate + proton + Nicotinamide adenine dinucleotide phosphate - reduced + Ammonium  (cytosol)
   Genes: HMPREF1021_RS09345
   MetaNetX MNXR82980

5. L-Glutamate:NADP+ oxidoreductase (transaminating), EC 1.4.1.13
   2 L-glutamate + Nicotinamide adenine dinucleotide phosphate <-> 2-Oxoglutarate + L-glutamine + proton + Nicotinamide adenine dinucleotide phosphate - reduced  (cytosol)
   Genes: (HMPREF1021_RS14645 or HMPREF1021_RS14825 or HMPREF1021_RS19525) and (HMPREF1021_RS14640 or HMPREF1021_RS16280)
   MetaNetX MNXR31609